One subsystem of AGORA2 Staphylococcus aureus M0103, a genome-scale metabolic model of Staphylococcus aureus M0103, version 2.01: 3 reactions and 1 gene.

- Water + 1D-myo-inositol 1-phosphate(2-) => myo-inositol + hydrogenphosphate in the cytosol. Myo-Inositol 1-Phosphatase (EC 3.1.3.25), encoded by SWQ_RS12200.
- Water + 1D-myo-inositol 3-phosphate(2-) => myo-inositol + hydrogenphosphate in the cytosol. Myo-Inositol 3-Phosphatase (EC 3.1.3.25), encoded by SWQ_RS12200.
- Water + 1D-myo-inositol 4-phosphate(2-) => myo-inositol + hydrogenphosphate in the cytosol. Myo-Inositol 4-Phosphatase (EC 3.1.3.25), encoded by SWQ_RS12200.

Subsystem: Inositol phosphate metabolism